Arginine and proline metabolism in Apilactobacillus kunkeei
Subsystem of KBase model GCF_001314945.1, a genome-scale metabolic model of Apilactobacillus kunkeei. It holds 12 reactions and 8 genes.
The model file names no subsystems; reactions are grouped by the subsystem or pathway that their identifiers have in BiGG, VMH, KEGG or MetaCyc, so a group may be only a fragment of its pathway.

1. N2-Acetyl-L-ornithine:2-oxoglutarate aminotransferase, EC 2.6.1.11
   2-Oxoglutarate + N-Acetylornithine <=> L-Glutamate + 2-Acetamido-5-oxopentanoate  (cytosol)
   Genes: APS55_RS02355

2. ATP:L-glutamate 5-phosphotransferase, EC 2.7.2.11
   ATP + L-Glutamate <=> ADP + L-Glutamyl 5-phosphate  (cytosol)
   Genes: APS55_RS04670

3. L-glutamate-5-semialdehyde:NADP+ 5-oxidoreductase (phosphorylating), EC 1.2.1.41
   NADPH + H+ + L-Glutamyl 5-phosphate => NADP + Phosphate + L-Glutamate5-semialdehyde  (cytosol)
   Genes: APS55_RS04665

4. L-glutamate 5-semialdehyde dehydratase (spontaneous)
   L-Glutamate5-semialdehyde => H2O + H+ + 1-Pyrroline-5-carboxylate  (cytosol)

5. L-Proline:NADP+ 5-oxidoreductase, EC 1.5.1.2
   NADPH + 2 H+ + 1-Pyrroline-5-carboxylate => NADP + L-Proline  (cytosol)

6. Acetyl-CoA:L-glutamate N-acetyltransferase, EC 2.3.1.1
   Acetyl-CoA + L-Glutamate => CoA + H+ + N-Acetyl-L-glutamate  (cytosol)
   Genes: APS55_RS02365

7. N2-Acetyl-L-ornithine:L-glutamate N-acetyltransferase, EC 2.3.1.35
   L-Glutamate + N-Acetylornithine <=> Ornithine + N-Acetyl-L-glutamate  (cytosol)
   Genes: APS55_RS02365

8. N2-Acetyl-L-ornithine amidohydrolase, EC 3.5.1.14, 3.5.1.16
   H2O + N-Acetylornithine <=> Acetate + Ornithine  (cytosol)
   Genes: APS55_RS04295

9. Carbamoyl-phosphate:L-ornithine carbamoyltransferase, EC 2.1.3.3
   Ornithine + Carbamoylphosphate => Phosphate + H+ + Citrulline  (cytosol)
   Genes: APS55_RS02350

10. L-ornithine carboxy-lyase (putrescine-forming), EC 4.1.1.17
   Ornithine + H+ => CO2 + Putrescine  (cytosol)

11. ATP:N-acetyl-L-glutamate 5-phosphotransferase, EC 2.7.2.8
   ATP + N-Acetyl-L-glutamate <=> ADP + n-acetylglutamyl-phosphate  (cytosol)
   Genes: APS55_RS02360

12. N-acetyl-L-glutamate-5-semialdehyde:NADP+ 5-oxidoreductase (phosphrylating), EC 1.2.1.38
   NADPH + H+ + n-acetylglutamyl-phosphate => NADP + Phosphate + 2-Acetamido-5-oxopentanoate  (cytosol)
   Genes: APS55_RS02370